Xenobiotics metabolism in Streptococcus agalactiae STIR CD 22
Subsystem of AGORA2 Streptococcus agalactiae STIR CD 22, a genome-scale metabolic model of Streptococcus agalactiae STIR CD 22, version 2.01. It holds 27 reactions and 22 genes.

1. alcophosphamide:NAD+ oxidoreductase
   Aldophosphamide + H+ + NADH <=> Alcophosphamide + NAD+  (cytosol)
   Genes: SAG0126_RS117565 or SAG0126_RS117570 or QOR44_RS07990 [WP_001200719.1]

2. 2-carboxybenzaldehyde dehydrogenase
   H2O + NAD+ + o-Formylbenzoic acid <=> 2 H+ + NADH + Phthalate  (cytosol)
   Genes: SAG0126_RS119645 or WP_000542450.1

3. Cyanohydrin benzaldehyde-lyase
   Cyanohydrin <=> hydrogen cyanide + Ketone  (cytosol)
   Genes: WP_000934325.1

4. cis-3-Chloro-2-propene-1-ol:NAD+ oxidoreductase
   cis-3-Chloro-2-propene-1-ol + NAD+ <=> cis-3-Chloroallyl aldehyde + H+ + NADH  (cytosol)
   Genes: SAG0126_RS117565 or SAG0126_RS117570 or QOR44_RS07990 [WP_001200719.1]

5. Cyromazine hydrolase
   Cyclopropylmelamine + H2O + H+ <=> N-Cyclopropylammeline + Ammonium  (cytosol)
   Genes: SAG0126_RS119085

6. N-Cyclopropylammeline Hydrolase
   N-Cyclopropylammeline + H2O + H+ <=> N-Cyclopropylammelide + Ammonium  (cytosol)
   Genes: SAG0126_RS119085

7. N-Cyclopropylammelide Hydrolase
   N-Cyclopropylammelide + H2O + H+ <=> Cyanuric acid + Cyclopropylamine  (cytosol)
   Genes: SAG0126_RS119085

8. Dichloromethane chloride-lyase (chloride-hydrolysing)
   Dichloromethane + H2O <=> 2 Hydrochloric Acid + formaldehyde  (cytosol)
   Genes: QOR44_RS05475 [WP_000149082.1] or SAG0126_RS116495

9. formaldehyde:NAD+ oxidoreductase (mycothiol-formylating)
   formaldehyde + Mycothiol + NAD+ <=> H+ + NADH + S-Formylmycothiol  (cytosol)
   Genes: SAG0126_RS119645 or WP_000542450.1

10. 5-deoxy-5-fluorocytidine aminohydrolase
   5-Deoxy-5-fluorocytidine + H2O + H+ <=> 5-Deoxy-5-fluorouridine + Ammonium  (cytosol)
   Genes: SAG0126_RS113080

11. N-Formimino-L-aspartate hydroxylase
   N-Formimino-L-aspartate <=> H2O + Imidazolone acetate  (cytosol)
   Genes: SAG0126_RS120565

12. 5-fluorouridine monophosphate:diphosphate phospho-alpha-D-ribosyl-transferase
   5-Fluorouracil + H+ + 5-Phospho-alpha-D-ribose 1-diphosphate <=> 5-Fluorouridine monophosphate + Diphosphate  (cytosol)
   Genes: SAG0126_RS117705 or WP_000220672.1

13. 2-Hydroxy-cyclohexan-1-one amidohydrolase
   epsilon-Caprolactam + H2O <=> 6-Aminohexanoate  (cytosol)
   Genes: SAG0126_RS120565

14. Trichloroethanol:NAD+ Oxidoreductase, EC 1.1.1.1
   Chloral Hydrate + H+ + NADH => Trichloroethanol + H2O + NAD+  (cytosol)
   Genes: SAG0126_RS117565 or QOR44_RS07990 [WP_001200719.1] or SAG0126_RS117570

15. 4-Hydroxymethylsalicylaldehyde: NAD+ Oxidoreductase
   2-Hydroxy-4-hydroxymethyl-benzaldehyde + H2O + NAD+ <=> 4-Hydroxymethylsalicylate + 2 H+ + NADH  (cytosol)
   Genes: SAG0126_RS119645 or WP_000542450.1

16. 1-Hydroxy-2-naphthaldehyde: NAD+ Oxidoreductase
   1-Hydroxy-2-naphthaldehyde + H2O + NAD+ <=> 1-Hydroxy-2-naphthoate + 2 H+ + NADH  (cytosol)
   Genes: WP_000542450.1 or SAG0126_RS119645

17. 4-hydroxy-5-phenyltetrahydro-1,3-oxazin-2-one:NAD+ oxidoreductase
   4-Hydroxy-5-phenyltetrahydro-1,3-oxazin-2-one + NAD+ <=> 5-Phenyl-1,3-oxazinane-2,4-dione + H+ + NADH  (cytosol)
   Genes: QOR44_RS07990 [WP_001200719.1] or SAG0126_RS117570 or SAG0126_RS117565

18. ATP:5-methyldeoxycytidine-5-phosphate phosphotransferase
   ATP + Deoxy-5-methylcytidylate <=> 5-Methyldeoxycytidine diphosphate + ADP  (cytosol)
   Genes: pyrH [WP_000433491.1]

19. 3-Methylsalicylaldehyde: NAD+ Oxidoreductase
   H2O + 2-Hydroxy-3-methylbenzaldehyde + NAD+ <=> 3-Methylsalicylate + 2 H+ + NADH  (cytosol)
   Genes: WP_000542450.1 or SAG0126_RS119645

20. 1-Naphthaldehyde: NAD+ Oxidoreductase
   1-Naphthaldehyde + H2O + NAD+ <=> alpha-Naphthoic acid + 2 H+ + NADH  (cytosol)
   Genes: SAG0126_RS119645 or WP_000542450.1

21. 2-Naphthaldehyde: NAD+ Oxidoreductase
   2-Naphthaldehyde + H2O + NAD+ <=> beta-Naphthoic acid + 2 H+ + NADH  (cytosol)
   Genes: WP_000542450.1 or SAG0126_RS119645

22. 2-phenyl-1,3-propanediol monocarbamate:NAD+ oxidoreductase
   2-Phenyl-1,3-propanediol monocarbamate + NAD+ <=> 3-Carbamoyl-2-phenylpropionaldehyde + H+ + NADH  (cytosol)
   Genes: SAG0126_RS117570 or QOR44_RS07990 [WP_001200719.1] or SAG0126_RS117565

23. ATP:streptomycin 6-phosphotransferase
   ATP + Streptomycin <=> ADP + Streptomycin 6-phosphate  (cytosol)
   Genes: SAG0126_RS117000 or WP_000909523.1

24. Triacetolactone lactonohydrolase
   H2O + Triacetate lactone <=> Triacetate  (cytosol)
   Genes: SAG0126_RS117630

25. trans-3-Chloro-2-propene-1-ol:NAD+ oxidoreductase
   NAD+ + trans-3-Chloro-2-propene-1-ol <=> H+ + NADH + trans-3-Chloroallyl aldehyde  (cytosol)
   Genes: SAG0126_RS117565 or QOR44_RS07990 [WP_001200719.1] or SAG0126_RS117570

26. 6-thioinosine 5-monophosphate:NAD+ oxidoreductase
   6-Thioinosine 5-monophosphate + H2O + NAD+ <=> 6-Thioxanthine 5-monophosphate + H+ + NADH  (cytosol)
   Genes: guaB [WP_000073440.1]

27. ATP:viomycin O-phosphotransferase
   ATP + Viomycin <=> ADP + H+ + O-Phosphoviomycin  (cytosol)
   Genes: SAG0126_RS115310 or WP_000177414.1 or WP_000744293.1 or WP_000833762.1